Glycerophospholipid metabolism in Saccharomyces cerevisiae S288C
Subsystem of The Consensus Genome-Scale Metabolic Model of Yeast (hongzhonglu/digital_cell_course), a genome-scale metabolic model of Saccharomyces cerevisiae S288C. It holds 132 reactions and 15 genes.

- ATP + choline -> ADP + choline phosphate + H+ in the cytoplasm. choline kinase (EC 2.7.1.32), encoded by CKI1. PMID 10329685.
- ATP + ethanolamine -> ADP + H+ + O-phosphoethanolamine in the cytoplasm. ethanolamine kinase (EC 2.7.1.32, 2.7.1.82), encoded by EKI1 or CKI1. PMID 9506987.
- FAD + glycerol 3-phosphate + H+ -> dihydroxyacetone phosphate + FADH2 in the mitochondrion. glycerol-3-phosphate dehydrogenase (fad) (EC 1.1.5.3), encoded by GUT2. model.S(606,384) curated (PR #222)
- dihydroxyacetone phosphate + H+ + NADH -> glycerol 3-phosphate + NAD in the cytoplasm. glycerol-3-phosphate dehydrogenase (NAD) (EC 1.1.1.8), encoded by GPD1 or GPD2. PMID 8196651.
- phosphatidate (1-16:0, 2-16:1) + CTP + H+ <-> diphosphate + CDP-diacylglycerol (1-16:0, 2-16:1) in the mitochondrial membrane. CDP-diacylglycerol synthase (1-16:0, 2-16:1), mitochondrial membrane (EC 2.7.7.41), encoded by CDS1. PMID 22345606.
- CDP-diacylglycerol (1-16:0, 2-16:1) + phosphatidylglycerol (1-16:0, 2-16:1) -> 2 H+ + CMP + cardiolipin (1-16:0, 2-16:1, 3-16:0, 4-16:1) in the mitochondrial membrane. CL synthase (1-16:0, 2-16:1, 3-16:0, 4-16:1), mitochondrial membrane (EC 2.7.8.41), encoded by CRD1. PMID 22345606. model.S(1588,1240) curated (PR #222)
- CDP-diacylglycerol (1-16:0, 2-16:1) + phosphatidylglycerol (1-16:1, 2-16:1) -> 2 H+ + CMP + cardiolipin (1-16:0, 2-16:1, 3-16:1, 4-16:1) in the mitochondrial membrane. CL synthase (1-16:0, 2-16:1, 3-16:1, 4-16:1), mitochondrial membrane (EC 2.7.8.41), encoded by CRD1. PMID 22345606. model.S(1588,1241) curated (PR #222)
- CDP-diacylglycerol (1-16:0, 2-16:1) + phosphatidylglycerol (1-18:0, 2-16:1) -> 2 H+ + CMP + cardiolipin (1-16:0, 2-16:1, 3-18:0, 4-16:1) in the mitochondrial membrane. CL synthase (1-16:0, 2-16:1, 3-18:0, 4-16:1), mitochondrial membrane (EC 2.7.8.41), encoded by CRD1. PMID 22345606. model.S(1588,1242) curated (PR #222)
- CDP-diacylglycerol (1-16:0, 2-16:1) + phosphatidylglycerol (1-18:1, 2-16:1) -> 2 H+ + CMP + cardiolipin (1-16:0, 2-16:1, 3-18:1, 4-16:1) in the mitochondrial membrane. CL synthase (1-16:0, 2-16:1, 3-18:1, 4-16:1), mitochondrial membrane (EC 2.7.8.41), encoded by CRD1. PMID 22345606. model.S(1588,1243) curated (PR #222)
- CDP-diacylglycerol (1-16:0, 2-16:1) + phosphatidylglycerol (1-16:0, 2-18:1) -> 2 H+ + CMP + cardiolipin (1-16:0, 2-16:1, 3-16:0, 4-18:1) in the mitochondrial membrane. CL synthase (1-16:0, 2-16:1, 3-16:0, 4-18:1), mitochondrial membrane (EC 2.7.8.41), encoded by CRD1. PMID 22345606. model.S(1588,1244) curated (PR #222)
- CDP-diacylglycerol (1-16:0, 2-16:1) + phosphatidylglycerol (1-16:1, 2-18:1) -> 2 H+ + CMP + cardiolipin (1-16:0, 2-16:1, 3-16:1, 4-18:1) in the mitochondrial membrane. CL synthase (1-16:0, 2-16:1, 3-16:1, 4-18:1), mitochondrial membrane (EC 2.7.8.41), encoded by CRD1. PMID 22345606. model.S(1588,1245) curated (PR #222)
- CTP + H+ + phosphatidate (1-16:1, 2-16:1) <-> diphosphate + CDP-diacylglycerol (1-16:1, 2-16:1) in the mitochondrial membrane. CDP-diacylglycerol synthase (1-16:1, 2-16:1), mitochondrial membrane (EC 2.7.7.41), encoded by CDS1. PMID 22345606.
- CDP-diacylglycerol (1-16:1, 2-16:1) + phosphatidylglycerol (1-16:0, 2-16:1) -> 2 H+ + CMP + cardiolipin (1-16:1, 2-16:1, 3-16:0, 4-16:1) in the mitochondrial membrane. CL synthase (1-16:1, 2-16:1, 3-16:0, 4-16:1), mitochondrial membrane (EC 2.7.8.41), encoded by CRD1. PMID 22345606. model.S(1588,1246) curated (PR #222)
- CDP-diacylglycerol (1-16:1, 2-16:1) + phosphatidylglycerol (1-16:1, 2-16:1) -> 2 H+ + CMP + cardiolipin (1-16:1, 2-16:1, 3-16:1, 4-16:1) in the mitochondrial membrane. CL synthase (1-16:1, 2-16:1, 3-16:1, 4-16:1), mitochondrial membrane (EC 2.7.8.41), encoded by CRD1. PMID 22345606. model.S(1588,1247) curated (PR #222)
- CDP-diacylglycerol (1-16:1, 2-16:1) + phosphatidylglycerol (1-18:0, 2-16:1) -> 2 H+ + CMP + cardiolipin (1-16:1, 2-16:1, 3-18:0, 4-16:1) in the mitochondrial membrane. CL synthase (1-16:1, 2-16:1, 3-18:0, 4-16:1), mitochondrial membrane (EC 2.7.8.41), encoded by CRD1. PMID 22345606. model.S(1588,1248) curated (PR #222)
- CDP-diacylglycerol (1-16:1, 2-16:1) + phosphatidylglycerol (1-18:1, 2-16:1) -> 2 H+ + CMP + cardiolipin (1-16:1, 2-16:1, 3-18:1, 4-16:1) in the mitochondrial membrane. CL synthase (1-16:1, 2-16:1, 3-18:1, 4-16:1), mitochondrial membrane (EC 2.7.8.41), encoded by CRD1. PMID 22345606. model.S(1588,1249) curated (PR #222)
- CDP-diacylglycerol (1-16:1, 2-16:1) + phosphatidylglycerol (1-16:0, 2-18:1) -> 2 H+ + CMP + cardiolipin (1-16:1, 2-16:1, 3-16:0, 4-18:1) in the mitochondrial membrane. CL synthase (1-16:1, 2-16:1, 3-16:0, 4-18:1), mitochondrial membrane (EC 2.7.8.41), encoded by CRD1. PMID 22345606. model.S(1588,1250) curated (PR #222)
- CDP-diacylglycerol (1-16:1, 2-16:1) + phosphatidylglycerol (1-16:1, 2-18:1) -> 2 H+ + CMP + cardiolipin (1-16:1, 2-16:1, 3-16:1, 4-18:1) in the mitochondrial membrane. CL synthase (1-16:1, 2-16:1, 3-16:1, 4-18:1), mitochondrial membrane (EC 2.7.8.41), encoded by CRD1. PMID 22345606. model.S(1588,1251) curated (PR #222)
- CTP + H+ + phosphatidate (1-18:0, 2-16:1) <-> diphosphate + CDP-diacylglycerol (1-18:0, 2-16:1) in the mitochondrial membrane. CDP-diacylglycerol synthase (1-18:0, 2-16:1), mitochondrial membrane (EC 2.7.7.41), encoded by CDS1. PMID 22345606.
- CDP-diacylglycerol (1-18:0, 2-16:1) + phosphatidylglycerol (1-16:0, 2-16:1) -> 2 H+ + CMP + cardiolipin (1-18:0, 2-16:1, 3-16:0, 4-16:1) in the mitochondrial membrane. CL synthase (1-18:0, 2-16:1, 3-16:0, 4-16:1), mitochondrial membrane (EC 2.7.8.41), encoded by CRD1. PMID 22345606. model.S(1588,1252) curated (PR #222)
- CDP-diacylglycerol (1-18:0, 2-16:1) + phosphatidylglycerol (1-16:1, 2-16:1) -> 2 H+ + CMP + cardiolipin (1-18:0, 2-16:1, 3-16:1, 4-16:1) in the mitochondrial membrane. CL synthase (1-18:0, 2-16:1, 3-16:1, 4-16:1), mitochondrial membrane (EC 2.7.8.41), encoded by CRD1. PMID 22345606. model.S(1588,1253) curated (PR #222)
- CDP-diacylglycerol (1-18:0, 2-16:1) + phosphatidylglycerol (1-18:0, 2-16:1) -> 2 H+ + CMP + cardiolipin (1-18:0, 2-16:1, 3-18:0, 4-16:1) in the mitochondrial membrane. CL synthase (1-18:0, 2-16:1, 3-18:0, 4-16:1), mitochondrial membrane (EC 2.7.8.41), encoded by CRD1. PMID 22345606. model.S(1588,1254) curated (PR #222)
- CDP-diacylglycerol (1-18:0, 2-16:1) + phosphatidylglycerol (1-18:1, 2-16:1) -> 2 H+ + CMP + cardiolipin (1-18:0, 2-16:1, 3-18:1, 4-16:1) in the mitochondrial membrane. CL synthase (1-18:0, 2-16:1, 3-18:1, 4-16:1), mitochondrial membrane (EC 2.7.8.41), encoded by CRD1. PMID 22345606. model.S(1588,1255) curated (PR #222)
- CDP-diacylglycerol (1-18:0, 2-16:1) + phosphatidylglycerol (1-16:0, 2-18:1) -> 2 H+ + CMP + cardiolipin (1-18:0, 2-16:1, 3-16:0, 4-18:1) in the mitochondrial membrane. CL synthase (1-18:0, 2-16:1, 3-16:0, 4-18:1), mitochondrial membrane (EC 2.7.8.41), encoded by CRD1. PMID 22345606. model.S(1588,1256) curated (PR #222)
- CDP-diacylglycerol (1-18:0, 2-16:1) + phosphatidylglycerol (1-16:1, 2-18:1) -> 2 H+ + CMP + cardiolipin (1-18:0, 2-16:1, 3-16:1, 4-18:1) in the mitochondrial membrane. CL synthase (1-18:0, 2-16:1, 3-16:1, 4-18:1), mitochondrial membrane (EC 2.7.8.41), encoded by CRD1. PMID 22345606. model.S(1588,1257) curated (PR #222)
- CTP + H+ + phosphatidate (1-18:1, 2-16:1) <-> diphosphate + CDP-diacylglycerol (1-18:1, 2-16:1) in the mitochondrial membrane. CDP-diacylglycerol synthase (1-18:1, 2-16:1), mitochondrial membrane (EC 2.7.7.41), encoded by CDS1. PMID 22345606.
- CDP-diacylglycerol (1-18:1, 2-16:1) + phosphatidylglycerol (1-16:0, 2-16:1) -> 2 H+ + CMP + cardiolipin (1-18:1, 2-16:1, 3-16:0, 4-16:1) in the mitochondrial membrane. CL synthase (1-18:1, 2-16:1, 3-16:0, 4-16:1), mitochondrial membrane (EC 2.7.8.41), encoded by CRD1. PMID 22345606. model.S(1588,1258) curated (PR #222)
- CDP-diacylglycerol (1-18:1, 2-16:1) + phosphatidylglycerol (1-16:1, 2-16:1) -> 2 H+ + CMP + cardiolipin (1-18:1, 2-16:1, 3-16:1, 4-16:1) in the mitochondrial membrane. CL synthase (1-18:1, 2-16:1, 3-16:1, 4-16:1), mitochondrial membrane (EC 2.7.8.41), encoded by CRD1. PMID 22345606. model.S(1588,1259) curated (PR #222)
- CDP-diacylglycerol (1-18:1, 2-16:1) + phosphatidylglycerol (1-18:0, 2-16:1) -> 2 H+ + CMP + cardiolipin (1-18:1, 2-16:1, 3-18:0, 4-16:1) in the mitochondrial membrane. CL synthase (1-18:1, 2-16:1, 3-18:0, 4-16:1), mitochondrial membrane (EC 2.7.8.41), encoded by CRD1. PMID 22345606. model.S(1588,1260) curated (PR #222)
- CDP-diacylglycerol (1-18:1, 2-16:1) + phosphatidylglycerol (1-18:1, 2-16:1) -> 2 H+ + CMP + cardiolipin (1-18:1, 2-16:1, 3-18:1, 4-16:1) in the mitochondrial membrane. CL synthase (1-18:1, 2-16:1, 3-18:1, 4-16:1), mitochondrial membrane (EC 2.7.8.41), encoded by CRD1. PMID 22345606. model.S(1588,1261) curated (PR #222)
- CDP-diacylglycerol (1-18:1, 2-16:1) + phosphatidylglycerol (1-16:0, 2-18:1) -> 2 H+ + CMP + cardiolipin (1-18:1, 2-16:1, 3-16:0, 4-18:1) in the mitochondrial membrane. CL synthase (1-18:1, 2-16:1, 3-16:0, 4-18:1), mitochondrial membrane (EC 2.7.8.41), encoded by CRD1. PMID 22345606. model.S(1588,1262) curated (PR #222)
- CDP-diacylglycerol (1-18:1, 2-16:1) + phosphatidylglycerol (1-16:1, 2-18:1) -> 2 H+ + CMP + cardiolipin (1-18:1, 2-16:1, 3-16:1, 4-18:1) in the mitochondrial membrane. CL synthase (1-18:1, 2-16:1, 3-16:1, 4-18:1), mitochondrial membrane (EC 2.7.8.41), encoded by CRD1. PMID 22345606. model.S(1588,1263) curated (PR #222)
- CTP + H+ + phosphatidate (1-16:0, 2-18:1) <-> diphosphate + CDP-diacylglycerol (1-16:0, 2-18:1) in the mitochondrial membrane. CDP-diacylglycerol synthase (1-16:0, 2-18:1), mitochondrial membrane (EC 2.7.7.41), encoded by CDS1. PMID 22345606.
- CDP-diacylglycerol (1-16:0, 2-18:1) + phosphatidylglycerol (1-16:0, 2-16:1) -> 2 H+ + CMP + cardiolipin (1-16:0, 2-18:1, 3-16:0, 4-16:1) in the mitochondrial membrane. CL synthase (1-16:0, 2-18:1, 3-16:0, 4-16:1), mitochondrial membrane (EC 2.7.8.41), encoded by CRD1. PMID 22345606. model.S(1588,1264) curated (PR #222)
- CDP-diacylglycerol (1-16:0, 2-18:1) + phosphatidylglycerol (1-16:1, 2-16:1) -> 2 H+ + CMP + cardiolipin (1-16:0, 2-18:1, 3-16:1, 4-16:1) in the mitochondrial membrane. CL synthase (1-16:0, 2-18:1, 3-16:1, 4-16:1), mitochondrial membrane (EC 2.7.8.41), encoded by CRD1. PMID 22345606. model.S(1588,1265) curated (PR #222)
- CDP-diacylglycerol (1-16:0, 2-18:1) + phosphatidylglycerol (1-18:0, 2-16:1) -> 2 H+ + CMP + cardiolipin (1-16:0, 2-18:1, 3-18:0, 4-16:1) in the mitochondrial membrane. CL synthase (1-16:0, 2-18:1, 3-18:0, 4-16:1), mitochondrial membrane (EC 2.7.8.41), encoded by CRD1. PMID 22345606. model.S(1588,1266) curated (PR #222)
- CDP-diacylglycerol (1-16:0, 2-18:1) + phosphatidylglycerol (1-18:1, 2-16:1) -> 2 H+ + CMP + cardiolipin (1-16:0, 2-18:1, 3-18:1, 4-16:1) in the mitochondrial membrane. CL synthase (1-16:0, 2-18:1, 3-18:1, 4-16:1), mitochondrial membrane (EC 2.7.8.41), encoded by CRD1. PMID 22345606. model.S(1588,1267) curated (PR #222)
- CDP-diacylglycerol (1-16:0, 2-18:1) + phosphatidylglycerol (1-16:0, 2-18:1) -> 2 H+ + CMP + cardiolipin (1-16:0, 2-18:1, 3-16:0, 4-18:1) in the mitochondrial membrane. CL synthase (1-16:0, 2-18:1, 3-16:0, 4-18:1), mitochondrial membrane (EC 2.7.8.41), encoded by CRD1. PMID 22345606. model.S(1588,1268) curated (PR #222)
- CDP-diacylglycerol (1-16:0, 2-18:1) + phosphatidylglycerol (1-16:1, 2-18:1) -> 2 H+ + CMP + cardiolipin (1-16:0, 2-18:1, 3-16:1, 4-18:1) in the mitochondrial membrane. CL synthase (1-16:0, 2-18:1, 3-16:1, 4-18:1), mitochondrial membrane (EC 2.7.8.41), encoded by CRD1. PMID 22345606. model.S(1588,1269) curated (PR #222)
- CTP + H+ + phosphatidate (1-16:1, 2-18:1) <-> diphosphate + CDP-diacylglycerol (1-16:1, 2-18:1) in the mitochondrial membrane. CDP-diacylglycerol synthase (1-16:1, 2-18:1), mitochondrial membrane (EC 2.7.7.41), encoded by CDS1. PMID 22345606.
- CDP-diacylglycerol (1-16:1, 2-18:1) + phosphatidylglycerol (1-16:0, 2-16:1) -> 2 H+ + CMP + cardiolipin (1-16:1, 2-18:1, 3-16:0, 4-16:1) in the mitochondrial membrane. CL synthase (1-16:1, 2-18:1, 3-16:0, 4-16:1), mitochondrial membrane (EC 2.7.8.41), encoded by CRD1. PMID 22345606. model.S(1588,1270) curated (PR #222)
- CDP-diacylglycerol (1-16:1, 2-18:1) + phosphatidylglycerol (1-16:1, 2-16:1) -> 2 H+ + CMP + cardiolipin (1-16:1, 2-18:1, 3-16:1, 4-16:1) in the mitochondrial membrane. CL synthase (1-16:1, 2-18:1, 3-16:1, 4-16:1), mitochondrial membrane (EC 2.7.8.41), encoded by CRD1. PMID 22345606. model.S(1588,1271) curated (PR #222)
- CDP-diacylglycerol (1-16:1, 2-18:1) + phosphatidylglycerol (1-18:0, 2-16:1) -> 2 H+ + CMP + cardiolipin (1-16:1, 2-18:1, 3-18:0, 4-16:1) in the mitochondrial membrane. CL synthase (1-16:1, 2-18:1, 3-18:0, 4-16:1), mitochondrial membrane (EC 2.7.8.41), encoded by CRD1. PMID 22345606. model.S(1588,1272) curated (PR #222)
- CDP-diacylglycerol (1-16:1, 2-18:1) + phosphatidylglycerol (1-18:1, 2-16:1) -> 2 H+ + CMP + cardiolipin (1-16:1, 2-18:1, 3-18:1, 4-16:1) in the mitochondrial membrane. CL synthase (1-16:1, 2-18:1, 3-18:1, 4-16:1), mitochondrial membrane (EC 2.7.8.41), encoded by CRD1. PMID 22345606. model.S(1588,1273) curated (PR #222)
- CDP-diacylglycerol (1-16:1, 2-18:1) + phosphatidylglycerol (1-16:0, 2-18:1) -> 2 H+ + CMP + cardiolipin (1-16:1, 2-18:1, 3-16:0, 4-18:1) in the mitochondrial membrane. CL synthase (1-16:1, 2-18:1, 3-16:0, 4-18:1), mitochondrial membrane (EC 2.7.8.41), encoded by CRD1. PMID 22345606. model.S(1588,1274) curated (PR #222)
- CDP-diacylglycerol (1-16:1, 2-18:1) + phosphatidylglycerol (1-16:1, 2-18:1) -> 2 H+ + CMP + cardiolipin (1-16:1, 2-18:1, 3-16:1, 4-18:1) in the mitochondrial membrane. CL synthase (1-16:1, 2-18:1, 3-16:1, 4-18:1), mitochondrial membrane (EC 2.7.8.41), encoded by CRD1. PMID 22345606. model.S(1588,1275) curated (PR #222)
- phosphatidyl-L-serine (1-16:0, 2-16:1) -> CO2 + phosphatidylethanolamine (1-16:0, 2-16:1) in the mitochondrial membrane. PS decarboxylase (1-16:0, 2-16:1), mitochondrial membrane (EC 4.1.1.65), encoded by PSD1. PMID 22345606. model.S(1588,1156) curated (PR #222)
- phosphatidyl-L-serine (1-16:1, 2-16:1) -> CO2 + phosphatidylethanolamine (1-16:1, 2-16:1) in the mitochondrial membrane. PS decarboxylase (1-16:1, 2-16:1), mitochondrial membrane (EC 4.1.1.65), encoded by PSD1. PMID 22345606. model.S(1588,1157) curated (PR #222)
- phosphatidyl-L-serine (1-18:0, 2-16:1) -> CO2 + phosphatidylethanolamine (1-18:0, 2-16:1) in the mitochondrial membrane. PS decarboxylase (1-18:0, 2-16:1), mitochondrial membrane (EC 4.1.1.65), encoded by PSD1. PMID 22345606. model.S(1588,1158) curated (PR #222)
- phosphatidyl-L-serine (1-16:0, 2-18:1) -> CO2 + phosphatidylethanolamine (1-16:0, 2-18:1) in the mitochondrial membrane. PS decarboxylase (1-16:0, 2-18:1), mitochondrial membrane (EC 4.1.1.65), encoded by PSD1. PMID 22345606. model.S(1588,1160) curated (PR #222)
- phosphatidyl-L-serine (1-16:1, 2-18:1) -> CO2 + phosphatidylethanolamine (1-16:1, 2-18:1) in the mitochondrial membrane. PS decarboxylase (1-16:1, 2-18:1), mitochondrial membrane (EC 4.1.1.65), encoded by PSD1. PMID 22345606. model.S(1588,1161) curated (PR #222)
- phosphatidyl-L-serine (1-18:0, 2-18:1) -> CO2 + phosphatidylethanolamine (1-18:0, 2-18:1) in the mitochondrial membrane. PS decarboxylase (1-18:0, 2-18:1), mitochondrial membrane (EC 4.1.1.65), encoded by PSD1. PMID 22345606. model.S(1588,1162) curated (PR #222)
- H+ + diglyceride (1-16:0, 2-16:1) + CTP -> phosphatidate (1-16:0, 2-16:1) + CDP in the endoplasmic reticulum membrane. DAG kinase (1-16:0, 2-16:1), ER membrane (EC 2.7.1.174), encoded by DGK1. PMID 22345606. model.S(1281,1204) curated (PR #222)
- H+ + phosphatidate (1-16:0, 2-16:1) + CTP <-> diphosphate + CDP-diacylglycerol (1-16:0, 2-16:1) in the endoplasmic reticulum membrane. CDP-diacylglycerol synthase (1-16:0, 2-16:1), ER membrane (EC 2.7.7.41), encoded by CDS1. PMID 22345606.
- CDP-diacylglycerol (1-16:0, 2-16:1) + L-serine -> 2 H+ + CMP + phosphatidyl-L-serine (1-16:0, 2-16:1) in the endoplasmic reticulum membrane. PS synthase (1-16:0, 2-16:1), ER membrane (EC 2.7.8.8), encoded by CHO1. PMID 22345606. model.S(1281,1138) curated (PR #222)
- H+ + diglyceride (1-16:1, 2-16:1) + CTP -> phosphatidate (1-16:1, 2-16:1) + CDP in the endoplasmic reticulum membrane. DAG kinase (1-16:1, 2-16:1), ER membrane (EC 2.7.1.174), encoded by DGK1. PMID 22345606. model.S(1281,1205) curated (PR #222)
- H+ + phosphatidate (1-16:1, 2-16:1) + CTP <-> diphosphate + CDP-diacylglycerol (1-16:1, 2-16:1) in the endoplasmic reticulum membrane. CDP-diacylglycerol synthase (1-16:1, 2-16:1), ER membrane (EC 2.7.7.41), encoded by CDS1. PMID 22345606.
- CDP-diacylglycerol (1-16:1, 2-16:1) + L-serine -> 2 H+ + CMP + phosphatidyl-L-serine (1-16:1, 2-16:1) in the endoplasmic reticulum membrane. PS synthase (1-16:1, 2-16:1), ER membrane (EC 2.7.8.8), encoded by CHO1. PMID 22345606. model.S(1281,1139) curated (PR #222)
- H+ + diglyceride (1-18:0, 2-16:1) + CTP -> phosphatidate (1-18:0, 2-16:1) + CDP in the endoplasmic reticulum membrane. DAG kinase (1-18:0, 2-16:1), ER membrane (EC 2.7.1.174), encoded by DGK1. PMID 22345606. model.S(1281,1206) curated (PR #222)
- H+ + phosphatidate (1-18:0, 2-16:1) + CTP <-> diphosphate + CDP-diacylglycerol (1-18:0, 2-16:1) in the endoplasmic reticulum membrane. CDP-diacylglycerol synthase (1-18:0, 2-16:1), ER membrane (EC 2.7.7.41), encoded by CDS1. PMID 22345606.
- CDP-diacylglycerol (1-18:0, 2-16:1) + L-serine -> 2 H+ + CMP + phosphatidyl-L-serine (1-18:0, 2-16:1) in the endoplasmic reticulum membrane. PS synthase (1-18:0, 2-16:1), ER membrane (EC 2.7.8.8), encoded by CHO1. PMID 22345606. model.S(1281,1140) curated (PR #222)
- H+ + diglyceride (1-18:1, 2-16:1) + CTP -> phosphatidate (1-18:1, 2-16:1) + CDP in the endoplasmic reticulum membrane. DAG kinase (1-18:1, 2-16:1), ER membrane (EC 2.7.1.174), encoded by DGK1. PMID 22345606. model.S(1281,1207) curated (PR #222)
- H+ + phosphatidate (1-18:1, 2-16:1) + CTP <-> diphosphate + CDP-diacylglycerol (1-18:1, 2-16:1) in the endoplasmic reticulum membrane. CDP-diacylglycerol synthase (1-18:1, 2-16:1), ER membrane (EC 2.7.7.41), encoded by CDS1. PMID 22345606.
- CDP-diacylglycerol (1-18:1, 2-16:1) + L-serine -> 2 H+ + CMP + phosphatidyl-L-serine (1-18:1, 2-16:1) in the endoplasmic reticulum membrane. PS synthase (1-18:1, 2-16:1), ER membrane (EC 2.7.8.8), encoded by CHO1. PMID 22345606. model.S(1281,1141) curated (PR #222)
- H+ + diglyceride (1-16:0, 2-18:1) + CTP -> phosphatidate (1-16:0, 2-18:1) + CDP in the endoplasmic reticulum membrane. DAG kinase (1-16:0, 2-18:1), ER membrane (EC 2.7.1.174), encoded by DGK1. PMID 22345606. model.S(1281,1208) curated (PR #222)
- H+ + phosphatidate (1-16:0, 2-18:1) + CTP <-> diphosphate + CDP-diacylglycerol (1-16:0, 2-18:1) in the endoplasmic reticulum membrane. CDP-diacylglycerol synthase (1-16:0, 2-18:1), ER membrane (EC 2.7.7.41), encoded by CDS1. PMID 22345606.
- CDP-diacylglycerol (1-16:0, 2-18:1) + L-serine -> 2 H+ + CMP + phosphatidyl-L-serine (1-16:0, 2-18:1) in the endoplasmic reticulum membrane. PS synthase (1-16:0, 2-18:1), ER membrane (EC 2.7.8.8), encoded by CHO1. PMID 22345606. model.S(1281,1142) curated (PR #222)
- H+ + diglyceride (1-16:1, 2-18:1) + CTP -> phosphatidate (1-16:1, 2-18:1) + CDP in the endoplasmic reticulum membrane. DAG kinase (1-16:1, 2-18:1), ER membrane (EC 2.7.1.174), encoded by DGK1. PMID 22345606. model.S(1281,1209) curated (PR #222)
- H+ + phosphatidate (1-16:1, 2-18:1) + CTP <-> diphosphate + CDP-diacylglycerol (1-16:1, 2-18:1) in the endoplasmic reticulum membrane. CDP-diacylglycerol synthase (1-16:1, 2-18:1), ER membrane (EC 2.7.7.41), encoded by CDS1. PMID 22345606.
- CDP-diacylglycerol (1-16:1, 2-18:1) + L-serine -> 2 H+ + CMP + phosphatidyl-L-serine (1-16:1, 2-18:1) in the endoplasmic reticulum membrane. PS synthase (1-16:1, 2-18:1), ER membrane (EC 2.7.8.8), encoded by CHO1. PMID 22345606. model.S(1281,1143) curated (PR #222)
- H+ + diglyceride (1-18:0, 2-18:1) + CTP -> phosphatidate (1-18:0, 2-18:1) + CDP in the endoplasmic reticulum membrane. DAG kinase (1-18:0, 2-18:1), ER membrane (EC 2.7.1.174), encoded by DGK1. PMID 22345606. model.S(1281,1210) curated (PR #222)
- H+ + phosphatidate (1-18:0, 2-18:1) + CTP <-> diphosphate + CDP-diacylglycerol (1-18:0, 2-18:1) in the endoplasmic reticulum membrane. CDP-diacylglycerol synthase (1-18:0, 2-18:1), ER membrane (EC 2.7.7.41), encoded by CDS1. PMID 22345606.
- CDP-diacylglycerol (1-18:0, 2-18:1) + L-serine -> 2 H+ + CMP + phosphatidyl-L-serine (1-18:0, 2-18:1) in the endoplasmic reticulum membrane. PS synthase (1-18:0, 2-18:1), ER membrane (EC 2.7.8.8), encoded by CHO1. PMID 22345606. model.S(1281,1144) curated (PR #222)
- H+ + diglyceride (1-18:1, 2-18:1) + CTP -> phosphatidate (1-18:1, 2-18:1) + CDP in the endoplasmic reticulum membrane. DAG kinase (1-18:1, 2-18:1), ER membrane (EC 2.7.1.174), encoded by DGK1. PMID 22345606. model.S(1281,1211) curated (PR #222)
- H+ + phosphatidate (1-18:1, 2-18:1) + CTP <-> diphosphate + CDP-diacylglycerol (1-18:1, 2-18:1) in the endoplasmic reticulum membrane. CDP-diacylglycerol synthase (1-18:1, 2-18:1), ER membrane (EC 2.7.7.41), encoded by CDS1. PMID 22345606.
- CDP-diacylglycerol (1-18:1, 2-18:1) + L-serine -> 2 H+ + CMP + phosphatidyl-L-serine (1-18:1, 2-18:1) in the endoplasmic reticulum membrane. PS synthase (1-18:1, 2-18:1), ER membrane (EC 2.7.8.8), encoded by CHO1. PMID 22345606. model.S(1281,1145) curated (PR #222)
- diglyceride (1-16:0, 2-16:1) + CDP-ethanolamine -> H+ + CMP + phosphatidylethanolamine (1-16:0, 2-16:1) in the endoplasmic reticulum membrane. ethanolaminephosphotransferase (1-16:0, 2-16:1), ER membrane (EC 2.7.8.1, 2.7.8.2), encoded by EPT1. PMID 22345606.
- phosphatidylethanolamine (1-16:0, 2-16:1) + S-adenosyl-L-methionine -> H+ + S-adenosyl-L-homocysteine + phosphatidyl-N-methylethanolamine (1-16:0, 2-16:1) in the endoplasmic reticulum membrane. PE methyltransferase (1-16:0, 2-16:1), ER membrane (EC 2.1.1.17, 2.1.1.71), encoded by CHO2 or OPI3. PMID 22345606.
- S-adenosyl-L-methionine + phosphatidyl-N-methylethanolamine (1-16:0, 2-16:1) -> H+ + S-adenosyl-L-homocysteine + phosphatidyl-N,N-dimethylethanolamine (1-16:0, 2-16:1) in the endoplasmic reticulum membrane. phosphatidyl-N-methylethanolamine methyltransferase (1-16:0, 2-16:1), ER membrane (EC 2.1.1.17, 2.1.1.71), encoded by OPI3. PMID 22345606.
- S-adenosyl-L-methionine + phosphatidyl-N,N-dimethylethanolamine (1-16:0, 2-16:1) -> H+ + S-adenosyl-L-homocysteine + phosphatidylcholine (1-16:0, 2-16:1) in the endoplasmic reticulum membrane. phosphatidyl-N,N-dimethylethanolamine methyltransferase (1-16:0, 2-16:1), ER membrane (EC 2.1.1.17, 2.1.1.71), encoded by OPI3. PMID 22345606.
- diglyceride (1-16:1, 2-16:1) + CDP-ethanolamine -> H+ + CMP + phosphatidylethanolamine (1-16:1, 2-16:1) in the endoplasmic reticulum membrane. ethanolaminephosphotransferase (1-16:1, 2-16:1), ER membrane (EC 2.7.8.1, 2.7.8.2), encoded by EPT1. PMID 22345606.
- S-adenosyl-L-methionine + phosphatidylethanolamine (1-16:1, 2-16:1) -> H+ + S-adenosyl-L-homocysteine + phosphatidyl-N-methylethanolamine (1-16:1, 2-16:1) in the endoplasmic reticulum membrane. PE methyltransferase (1-16:1, 2-16:1), ER membrane (EC 2.1.1.17, 2.1.1.71), encoded by CHO2 or OPI3. PMID 22345606.
- S-adenosyl-L-methionine + phosphatidyl-N-methylethanolamine (1-16:1, 2-16:1) -> H+ + S-adenosyl-L-homocysteine + phosphatidyl-N,N-dimethylethanolamine (1-16:1, 2-16:1) in the endoplasmic reticulum membrane. phosphatidyl-N-methylethanolamine methyltransferase (1-16:1, 2-16:1), ER membrane (EC 2.1.1.17, 2.1.1.71), encoded by OPI3. PMID 22345606.
- S-adenosyl-L-methionine + phosphatidyl-N,N-dimethylethanolamine (1-16:1, 2-16:1) -> H+ + S-adenosyl-L-homocysteine + phosphatidylcholine (1-16:1, 2-16:1) in the endoplasmic reticulum membrane. phosphatidyl-N,N-dimethylethanolamine methyltransferase (1-16:1, 2-16:1), ER membrane (EC 2.1.1.17, 2.1.1.71), encoded by OPI3. PMID 22345606.
- diglyceride (1-18:0, 2-16:1) + CDP-ethanolamine -> H+ + CMP + phosphatidylethanolamine (1-18:0, 2-16:1) in the endoplasmic reticulum membrane. ethanolaminephosphotransferase (1-18:0, 2-16:1), ER membrane (EC 2.7.8.1, 2.7.8.2), encoded by EPT1. PMID 22345606.
- S-adenosyl-L-methionine + phosphatidylethanolamine (1-18:0, 2-16:1) -> H+ + S-adenosyl-L-homocysteine + phosphatidyl-N-methylethanolamine (1-18:0, 2-16:1) in the endoplasmic reticulum membrane. PE methyltransferase (1-18:0, 2-16:1), ER membrane (EC 2.1.1.17, 2.1.1.71), encoded by CHO2 or OPI3. PMID 22345606.
- S-adenosyl-L-methionine + phosphatidyl-N-methylethanolamine (1-18:0, 2-16:1) -> H+ + S-adenosyl-L-homocysteine + phosphatidyl-N,N-dimethylethanolamine (1-18:0, 2-16:1) in the endoplasmic reticulum membrane. phosphatidyl-N-methylethanolamine methyltransferase (1-18:0, 2-16:1), ER membrane (EC 2.1.1.17, 2.1.1.71), encoded by OPI3. PMID 22345606.
- S-adenosyl-L-methionine + phosphatidyl-N,N-dimethylethanolamine (1-18:0, 2-16:1) -> H+ + S-adenosyl-L-homocysteine + phosphatidylcholine (1-18:0, 2-16:1) in the endoplasmic reticulum membrane. phosphatidyl-N,N-dimethylethanolamine methyltransferase (1-18:0, 2-16:1), ER membrane (EC 2.1.1.17, 2.1.1.71), encoded by OPI3. PMID 22345606.
- diglyceride (1-18:1, 2-16:1) + CDP-ethanolamine -> H+ + CMP + phosphatidylethanolamine (1-18:1, 2-16:1) in the endoplasmic reticulum membrane. ethanolaminephosphotransferase (1-18:1, 2-16:1), ER membrane (EC 2.7.8.1, 2.7.8.2), encoded by EPT1. PMID 22345606.
- S-adenosyl-L-methionine + phosphatidylethanolamine (1-18:1, 2-16:1) -> H+ + S-adenosyl-L-homocysteine + phosphatidyl-N-methylethanolamine (1-18:1, 2-16:1) in the endoplasmic reticulum membrane. PE methyltransferase (1-18:1, 2-16:1), ER membrane (EC 2.1.1.17, 2.1.1.71), encoded by CHO2 or OPI3. PMID 22345606.
- S-adenosyl-L-methionine + phosphatidyl-N-methylethanolamine (1-18:1, 2-16:1) -> H+ + S-adenosyl-L-homocysteine + phosphatidyl-N,N-dimethylethanolamine (1-18:1, 2-16:1) in the endoplasmic reticulum membrane. phosphatidyl-N-methylethanolamine methyltransferase (1-18:1, 2-16:1), ER membrane (EC 2.1.1.17, 2.1.1.71), encoded by OPI3. PMID 22345606.
- S-adenosyl-L-methionine + phosphatidyl-N,N-dimethylethanolamine (1-18:1, 2-16:1) -> H+ + S-adenosyl-L-homocysteine + phosphatidylcholine (1-18:1, 2-16:1) in the endoplasmic reticulum membrane. phosphatidyl-N,N-dimethylethanolamine methyltransferase (1-18:1, 2-16:1), ER membrane (EC 2.1.1.17, 2.1.1.71), encoded by OPI3. PMID 22345606.
- diglyceride (1-16:0, 2-18:1) + CDP-ethanolamine -> H+ + CMP + phosphatidylethanolamine (1-16:0, 2-18:1) in the endoplasmic reticulum membrane. ethanolaminephosphotransferase (1-16:0, 2-18:1), ER membrane (EC 2.7.8.1, 2.7.8.2), encoded by EPT1. PMID 22345606.
- S-adenosyl-L-methionine + phosphatidylethanolamine (1-16:0, 2-18:1) -> H+ + S-adenosyl-L-homocysteine + phosphatidyl-N-methylethanolamine (1-16:0, 2-18:1) in the endoplasmic reticulum membrane. PE methyltransferase (1-16:0, 2-18:1), ER membrane (EC 2.1.1.17, 2.1.1.71), encoded by CHO2 or OPI3. PMID 22345606.
- S-adenosyl-L-methionine + phosphatidyl-N-methylethanolamine (1-16:0, 2-18:1) -> H+ + S-adenosyl-L-homocysteine + phosphatidyl-N,N-dimethylethanolamine (1-16:0, 2-18:1) in the endoplasmic reticulum membrane. phosphatidyl-N-methylethanolamine methyltransferase (1-16:0, 2-18:1), ER membrane (EC 2.1.1.17, 2.1.1.71), encoded by OPI3. PMID 22345606.
- S-adenosyl-L-methionine + phosphatidyl-N,N-dimethylethanolamine (1-16:0, 2-18:1) -> H+ + S-adenosyl-L-homocysteine + phosphatidylcholine (1-16:0, 2-18:1) in the endoplasmic reticulum membrane. phosphatidyl-N,N-dimethylethanolamine methyltransferase (1-16:0, 2-18:1), ER membrane (EC 2.1.1.17, 2.1.1.71), encoded by OPI3. PMID 22345606.
- diglyceride (1-16:1, 2-18:1) + CDP-ethanolamine -> H+ + CMP + phosphatidylethanolamine (1-16:1, 2-18:1) in the endoplasmic reticulum membrane. ethanolaminephosphotransferase (1-16:1, 2-18:1), ER membrane (EC 2.7.8.1, 2.7.8.2), encoded by EPT1. PMID 22345606.
- S-adenosyl-L-methionine + phosphatidylethanolamine (1-16:1, 2-18:1) -> H+ + S-adenosyl-L-homocysteine + phosphatidyl-N-methylethanolamine (1-16:1, 2-18:1) in the endoplasmic reticulum membrane. PE methyltransferase (1-16:1, 2-18:1), ER membrane (EC 2.1.1.17, 2.1.1.71), encoded by CHO2 or OPI3. PMID 22345606.
- S-adenosyl-L-methionine + phosphatidyl-N-methylethanolamine (1-16:1, 2-18:1) -> H+ + S-adenosyl-L-homocysteine + phosphatidyl-N,N-dimethylethanolamine (1-16:1, 2-18:1) in the endoplasmic reticulum membrane. phosphatidyl-N-methylethanolamine methyltransferase (1-16:1, 2-18:1), ER membrane (EC 2.1.1.17, 2.1.1.71), encoded by OPI3. PMID 22345606.
- S-adenosyl-L-methionine + phosphatidyl-N,N-dimethylethanolamine (1-16:1, 2-18:1) -> H+ + S-adenosyl-L-homocysteine + phosphatidylcholine (1-16:1, 2-18:1) in the endoplasmic reticulum membrane. phosphatidyl-N,N-dimethylethanolamine methyltransferase (1-16:1, 2-18:1), ER membrane (EC 2.1.1.17, 2.1.1.71), encoded by OPI3. PMID 22345606.
- diglyceride (1-18:0, 2-18:1) + CDP-ethanolamine -> H+ + CMP + phosphatidylethanolamine (1-18:0, 2-18:1) in the endoplasmic reticulum membrane. ethanolaminephosphotransferase (1-18:0, 2-18:1), ER membrane (EC 2.7.8.1, 2.7.8.2), encoded by EPT1. PMID 22345606.
- S-adenosyl-L-methionine + phosphatidylethanolamine (1-18:0, 2-18:1) -> H+ + S-adenosyl-L-homocysteine + phosphatidyl-N-methylethanolamine (1-18:0, 2-18:1) in the endoplasmic reticulum membrane. PE methyltransferase (1-18:0, 2-18:1), ER membrane (EC 2.1.1.17, 2.1.1.71), encoded by CHO2 or OPI3. PMID 22345606.
- S-adenosyl-L-methionine + phosphatidyl-N-methylethanolamine (1-18:0, 2-18:1) -> H+ + S-adenosyl-L-homocysteine + phosphatidyl-N,N-dimethylethanolamine (1-18:0, 2-18:1) in the endoplasmic reticulum membrane. phosphatidyl-N-methylethanolamine methyltransferase (1-18:0, 2-18:1), ER membrane (EC 2.1.1.17, 2.1.1.71), encoded by OPI3. PMID 22345606.
- S-adenosyl-L-methionine + phosphatidyl-N,N-dimethylethanolamine (1-18:0, 2-18:1) -> H+ + S-adenosyl-L-homocysteine + phosphatidylcholine (1-18:0, 2-18:1) in the endoplasmic reticulum membrane. phosphatidyl-N,N-dimethylethanolamine methyltransferase (1-18:0, 2-18:1), ER membrane (EC 2.1.1.17, 2.1.1.71), encoded by OPI3. PMID 22345606.
- diglyceride (1-18:1, 2-18:1) + CDP-ethanolamine -> H+ + CMP + phosphatidylethanolamine (1-18:1, 2-18:1) in the endoplasmic reticulum membrane. ethanolaminephosphotransferase (1-18:1, 2-18:1), ER membrane (EC 2.7.8.1, 2.7.8.2), encoded by EPT1. PMID 22345606.
- S-adenosyl-L-methionine + phosphatidylethanolamine (1-18:1, 2-18:1) -> H+ + S-adenosyl-L-homocysteine + phosphatidyl-N-methylethanolamine (1-18:1, 2-18:1) in the endoplasmic reticulum membrane. PE methyltransferase (1-18:1, 2-18:1), ER membrane (EC 2.1.1.17, 2.1.1.71), encoded by CHO2 or OPI3. PMID 22345606.
- S-adenosyl-L-methionine + phosphatidyl-N-methylethanolamine (1-18:1, 2-18:1) -> H+ + S-adenosyl-L-homocysteine + phosphatidyl-N,N-dimethylethanolamine (1-18:1, 2-18:1) in the endoplasmic reticulum membrane. phosphatidyl-N-methylethanolamine methyltransferase (1-18:1, 2-18:1), ER membrane (EC 2.1.1.17, 2.1.1.71), encoded by OPI3. PMID 22345606.
- S-adenosyl-L-methionine + phosphatidyl-N,N-dimethylethanolamine (1-18:1, 2-18:1) -> H+ + S-adenosyl-L-homocysteine + phosphatidylcholine (1-18:1, 2-18:1) in the endoplasmic reticulum membrane. phosphatidyl-N,N-dimethylethanolamine methyltransferase (1-18:1, 2-18:1), ER membrane (EC 2.1.1.17, 2.1.1.71), encoded by OPI3. PMID 22345606.
- diglyceride (1-16:0, 2-16:1) + CDP-choline -> H+ + CMP + phosphatidylcholine (1-16:0, 2-16:1) in the endoplasmic reticulum membrane. cholinephosphotransferase (1-16:0, 2-16:1), ER membrane (EC 2.7.8.1, 2.7.8.2), encoded by EPT1 or CPT1. PMID 22345606.
- diglyceride (1-16:1, 2-16:1) + CDP-choline -> H+ + CMP + phosphatidylcholine (1-16:1, 2-16:1) in the endoplasmic reticulum membrane. cholinephosphotransferase (1-16:1, 2-16:1), ER membrane (EC 2.7.8.1, 2.7.8.2), encoded by EPT1 or CPT1. PMID 22345606.
- diglyceride (1-18:0, 2-16:1) + CDP-choline -> H+ + CMP + phosphatidylcholine (1-18:0, 2-16:1) in the endoplasmic reticulum membrane. cholinephosphotransferase (1-18:0, 2-16:1), ER membrane (EC 2.7.8.1, 2.7.8.2), encoded by EPT1 or CPT1. PMID 22345606.
- diglyceride (1-18:1, 2-16:1) + CDP-choline -> H+ + CMP + phosphatidylcholine (1-18:1, 2-16:1) in the endoplasmic reticulum membrane. cholinephosphotransferase (1-18:1, 2-16:1), ER membrane (EC 2.7.8.1, 2.7.8.2), encoded by EPT1 or CPT1. PMID 22345606.
- diglyceride (1-16:0, 2-18:1) + CDP-choline -> H+ + CMP + phosphatidylcholine (1-16:0, 2-18:1) in the endoplasmic reticulum membrane. cholinephosphotransferase (1-16:0, 2-18:1), ER membrane (EC 2.7.8.1, 2.7.8.2), encoded by EPT1 or CPT1. PMID 22345606.
- diglyceride (1-16:1, 2-18:1) + CDP-choline -> H+ + CMP + phosphatidylcholine (1-16:1, 2-18:1) in the endoplasmic reticulum membrane. cholinephosphotransferase (1-16:1, 2-18:1), ER membrane (EC 2.7.8.1, 2.7.8.2), encoded by EPT1 or CPT1. PMID 22345606.
- diglyceride (1-18:0, 2-18:1) + CDP-choline -> H+ + CMP + phosphatidylcholine (1-18:0, 2-18:1) in the endoplasmic reticulum membrane. cholinephosphotransferase (1-18:0, 2-18:1), ER membrane (EC 2.7.8.1, 2.7.8.2), encoded by EPT1 or CPT1. PMID 22345606.
- diglyceride (1-18:1, 2-18:1) + CDP-choline -> H+ + CMP + phosphatidylcholine (1-18:1, 2-18:1) in the endoplasmic reticulum membrane. cholinephosphotransferase (1-18:1, 2-18:1), ER membrane (EC 2.7.8.1, 2.7.8.2), encoded by EPT1 or CPT1. PMID 22345606.
- 1-acylglycerophosphocholine (16:0) + palmitoleoyl-CoA(4-) -> phosphatidylcholine (1-16:0, 2-16:1) + CoA in the mitochondrial membrane. lysoPC acyltransferase (1-16:0, 2-16:1), mitochondrial membrane, no gene assigned.
- 1-acylglycerophosphocholine (16:0) + oleoyl-CoA -> phosphatidylcholine (1-16:0, 2-18:1) + CoA in the mitochondrial membrane. lysoPC acyltransferase (1-16:0, 2-18:1), mitochondrial membrane, no gene assigned.
- 1-acylglycerophosphocholine (16:1) + palmitoleoyl-CoA(4-) -> phosphatidylcholine (1-16:1, 2-16:1) + CoA in the mitochondrial membrane. lysoPC acyltransferase (1-16:1, 2-16:1), mitochondrial membrane, no gene assigned.
- 1-acylglycerophosphocholine (16:1) + oleoyl-CoA -> phosphatidylcholine (1-16:1, 2-18:1) + CoA in the mitochondrial membrane. lysoPC acyltransferase (1-16:1, 2-18:1), mitochondrial membrane, no gene assigned.
- 1-acylglycerophosphocholine (18:0) + palmitoleoyl-CoA(4-) -> phosphatidylcholine (1-18:0, 2-16:1) + CoA in the mitochondrial membrane. lysoPC acyltransferase (1-18:0, 2-16:1), mitochondrial membrane, no gene assigned.
- 1-acylglycerophosphocholine (18:0) + oleoyl-CoA -> phosphatidylcholine (1-18:0, 2-18:1) + CoA in the mitochondrial membrane. lysoPC acyltransferase (1-18:0, 2-18:1), mitochondrial membrane, no gene assigned.
- 1-acylglycerophosphocholine (18:1) + palmitoleoyl-CoA(4-) -> phosphatidylcholine (1-18:1, 2-16:1) + CoA in the mitochondrial membrane. lysoPC acyltransferase (1-18:1, 2-16:1), mitochondrial membrane, no gene assigned.
- 1-acylglycerophosphocholine (18:1) + oleoyl-CoA -> phosphatidylcholine (1-18:1, 2-18:1) + CoA in the mitochondrial membrane. lysoPC acyltransferase (1-18:1, 2-18:1), mitochondrial membrane, no gene assigned.
- H+ + phosphatidylcholine (1-16:0, 2-16:1) + H2O -> choline + phosphatidate (1-16:0, 2-16:1) in the cell envelope. PC phospholipase D (1-16:0, 2-16:1), cell envelope (EC 3.1.4.4), encoded by SPO14. PMID 22345606. model.S(600,1778) curated (PR #222)
- H+ + H2O + phosphatidylcholine (1-16:1, 2-16:1) -> choline + phosphatidate (1-16:1, 2-16:1) in the cell envelope. PC phospholipase D (1-16:1, 2-16:1), cell envelope (EC 3.1.4.4), encoded by SPO14. PMID 22345606. model.S(600,1779) curated (PR #222)
- H+ + H2O + phosphatidylcholine (1-18:0, 2-16:1) -> choline + phosphatidate (1-18:0, 2-16:1) in the cell envelope. PC phospholipase D (1-18:0, 2-16:1), cell envelope (EC 3.1.4.4), encoded by SPO14. PMID 22345606. model.S(600,1780) curated (PR #222)
- H+ + H2O + phosphatidylcholine (1-18:1, 2-16:1) -> choline + phosphatidate (1-18:1, 2-16:1) in the cell envelope. PC phospholipase D (1-18:1, 2-16:1), cell envelope (EC 3.1.4.4), encoded by SPO14. PMID 22345606. model.S(600,1781) curated (PR #222)
- H+ + H2O + phosphatidylcholine (1-16:0, 2-18:1) -> choline + phosphatidate (1-16:0, 2-18:1) in the cell envelope. PC phospholipase D (1-16:0, 2-18:1), cell envelope (EC 3.1.4.4), encoded by SPO14. PMID 22345606. model.S(600,1782) curated (PR #222)
- H+ + H2O + phosphatidylcholine (1-16:1, 2-18:1) -> choline + phosphatidate (1-16:1, 2-18:1) in the cell envelope. PC phospholipase D (1-16:1, 2-18:1), cell envelope (EC 3.1.4.4), encoded by SPO14. PMID 22345606. model.S(600,1783) curated (PR #222)
- H+ + H2O + phosphatidylcholine (1-18:0, 2-18:1) -> choline + phosphatidate (1-18:0, 2-18:1) in the cell envelope. PC phospholipase D (1-18:0, 2-18:1), cell envelope (EC 3.1.4.4), encoded by SPO14. PMID 22345606. model.S(600,1784) curated (PR #222)
- H+ + H2O + phosphatidylcholine (1-18:1, 2-18:1) -> choline + phosphatidate (1-18:1, 2-18:1) in the cell envelope. PC phospholipase D (1-18:1, 2-18:1), cell envelope (EC 3.1.4.4), encoded by SPO14. PMID 22345606. model.S(600,1785) curated (PR #222)

Genes: CKI1, EKI1, GUT2, GPD1, GPD2, CDS1, CHO1, PSD1, CHO2, OPI3, DGK1, EPT1, CPT1, CRD1, SPO14